Glycolysis/gluconeogenesis in Escherichia coli KTE31
Subsystem of AGORA2 Escherichia coli KTE31, a genome-scale metabolic model of Escherichia coli KTE31, version 2.01. It holds 32 reactions and 38 genes.

1. 6-phospho-beta-glucosidase, EC 3.2.1.86
   H2O + Salicin 6-phosphate => 2-(Hydroxymethyl)phenol + D-Glucose 6-phosphate  (cytosol)
   Genes: WES_RS04370

2. alpha-D-Glucose 6-phosphate ketol-isomerase, EC 5.3.1.9
   D-Glucose 6-phosphate <=> beta-D-glucose 6-phosphate  (cytosol)
   Genes: WES_RS01565

3. beta-D-Glucose 6-phosphate ketol-isomerase, EC 5.3.1.9
   beta-D-glucose 6-phosphate <=> D-Fructose 6-phosphate  (cytosol)
   Genes: WES_RS01565

4. Phosphofructokinase, EC 2.7.1.11
   ATP + D-Fructose 6-phosphate => ADP + D-Fructose 1,6-bisphosphate + H+  (cytosol)
   Genes: 1169349.3.1873_23.peg or 1169349.3.4093_22.peg

5. Fructose-Bisphosphate Aldolase, EC 4.1.2.13
   D-Fructose 1,6-bisphosphate <=> Dihydroxyacetone phosphate + Glyceraldehyde 3-phosphate  (cytosol)
   Genes: 1169349.3.2683_4.peg or 1169349.3.3409_5.peg

6. Triose-Phosphate Isomerase, EC 5.3.1.1
   Dihydroxyacetone phosphate <=> Glyceraldehyde 3-phosphate  (cytosol)
   Genes: 1169349.3.4090_45.peg

7. Glyceraldehyde-3-Phosphate Dehydrogenase, EC 1.2.1.12, 1.2.1.59
   Glyceraldehyde 3-phosphate + NAD+ + phosphate <=> 3-Phospho-D-glyceroyl phosphate + H+ + NADH  (cytosol)
   Genes: 1169349.3.2183_11.peg

8. Acylphosphatase, EC 3.6.1.7
   3-Phospho-D-glyceroyl phosphate + H2O => 3-Phospho-D-glycerate + H+ + phosphate  (cytosol)
   Genes: WES_RS12980

9. Phosphoglycerate Kinase, EC 2.7.2.3
   3-Phospho-D-glycerate + ATP <=> 3-Phospho-D-glyceroyl phosphate + ADP  (cytosol)
   Genes: 1169349.3.3410_30.peg

10. Phosphoglycerate Mutase, EC 5.4.2.1, 5.4.2.11, 5.4.2.12
   D-Glycerate 2-phosphate <=> 3-Phospho-D-glycerate  (cytosol)
   Genes: 1169349.3.1334_33.peg or 1169349.3.599_33.peg

11. Fructose-Bisphosphatase, EC 3.1.3.11
   D-Fructose 1,6-bisphosphate + H2O => D-Fructose 6-phosphate + phosphate  (cytosol)
   Genes: 1169349.3.3419_10.peg or 1169349.3.3758_8.peg or 1169349.3.4084_10.peg

12. Glucose-6-Phosphate Isomerase, EC 5.3.1.9
   D-Glucose 6-phosphate <=> D-Fructose 6-phosphate  (cytosol)
   Genes: 1169349.3.3960_27.peg

13. Phosphoglucomutase, EC 5.4.2.2, 5.4.2.5, 5.4.2.8
   D-Glucose 1-phosphate <=> D-Glucose 6-phosphate  (cytosol)
   Genes: WES_RS14525

14. Salicin 6 phosphate glucohydrolase, EC 3.2.1.86
   H2O + Salicin 6-phosphate => 2-(Hydroxymethyl)phenol + beta-D-glucose 6-phosphate  (cytosol)
   Genes: WES_RS05095 or WES_RS04370

15. Arbutin 6-phosphate glucohydrolase, EC 3.2.1.86
   Arbutin 6-phosphate + H2O => D-Glucose 6-phosphate + Hydroquinone  (cytosol)
   Genes: WES_RS04370

16. Arbutin 6-phosphate glucohydrolase, EC 3.2.1.86
   Arbutin 6-phosphate + H2O => beta-D-glucose 6-phosphate + Hydroquinone  (cytosol)
   Genes: WES_RS05095 or WES_RS04370

17. Acetyl Coenzyme A Synthetase, EC 6.2.1.1
   Acetate + ATP + CoA => Acetyl-CoA + AMP + Diphosphate  (cytosol)
   Genes: WES_RS01775

18. pyruvate dehydrogenase (dihydrolipoamide) reversible, EC 2.3.1.12
   S-Acetyldihydrolipoamide + CoA <=> Acetyl-CoA + dihydrolipoamide  (cytosol)
   Genes: WES_RS17275

19. pyruvate dehydrogenase (dihydrolipoamide dehydrogenase), EC 1.8.1.4
   dihydrolipoamide + NAD+ => H+ + lipoamide + NADH  (cytosol)
   Genes: WES_RS17270 or WES_RS17270 or WES_RS16160

20. alcohol dehydrogenase (ethanol), EC 1.1.1.1, 1.1.1.71
   Ethanol + NAD+ <=> Acetaldehyde + H+ + NADH  (cytosol)
   Genes: WES_RS00820 or WES_RS16175 or WES_RS10405 or WES_RS09290 or WES_RS23785

21. 6-phospho-beta-glucosidase, EC 3.2.1.86
   6-Phospho-beta-D-glucosyl-(1,4)-D-glucose + H2O => D-Glucose 6-phosphate + D-glucose  (cytosol)
   Genes: WES_RS04370

22. aldose 1-epimerase (glucose), reversible, EC 5.1.3.3
   beta D-glucose <=> D-glucose  (cytosol)
   Genes: WES_RS14240

23. Hexokinase (D-Glucose:ATP), EC 2.7.1.1, 2.7.1.2
   ATP + D-glucose => ADP + D-Glucose 6-phosphate + H+  (cytosol)
   Genes: WES_RS06435

24. Enolase, EC 4.2.1.11
   D-Glycerate 2-phosphate <=> H2O + Phosphoenolpyruvate  (cytosol)
   Genes: 1169349.3.3268_3.peg

25. Pyruvate Kinase, EC 2.7.1.40
   ADP + H+ + Phosphoenolpyruvate => ATP + Pyruvate  (cytosol)
   Genes: 1169349.3.1741_36.peg or 1169349.3.1919_36.peg

26. L-Lactate Dehydrogenase, EC 1.1.1.27
   L-lactate + NAD+ <=> H+ + NADH + Pyruvate  (cytosol)
   Genes: WES_RS00725

27. phosphoenolpyruvate synthase, EC 2.7.9.2
   ATP + H2O + Pyruvate => AMP + 2 H+ + Phosphoenolpyruvate + phosphate  (cytosol)
   Genes: WES_RS11510

28. fructose-1-phosphate kinase, EC 2.7.1.56
   ATP + D-Fructose 1-phosphate => ADP + D-Fructose 1,6-bisphosphate + H+  (cytosol)
   Genes: unknown gene and WES_RS07365

29. Glucose-1-phosphatase, irreversible
   D-Glucose 1-phosphate + H2O => D-glucose + phosphate  (cytosol)
   Genes: WES_RS12855

30. glucose-1-phosphate adenylyltransferase, EC 2.7.7.27
   ATP + D-Glucose 1-phosphate + H+ => ADP alpha-D-glucoside(2-) + Diphosphate  (cytosol)
   Genes: WES_RS19330 and unknown gene

31. ATPD-glucose 6-phosphotransferase, EC 2.7.1.1
   ATP + beta D-glucose => ADP + beta-D-glucose 6-phosphate + H+  (cytosol)
   Genes: WES_RS06435

32. Phosphofructokinase, EC 2.7.1.11
   ATP + D-Tagatose 6-phosphate => ADP + H+ + D-Tagatose 1,6-biphosphate  (cytosol)
   Genes: (unknown gene and WES_RS07365) or WES_RS00925